Cardiolipin Biosynthesis CL(i-15:0/i-19:0/i-20:0/22:0) (PW554497)

Organism: Mus musculus
Category: Metabolic
Propagated by homology from PW496330

Summary
Cardiolipin (CL) is an important component of the inner mitochondrial membrane where it constitutes about 20% of the total lipid composition. It is essential for the optimal function of numerous enzymes that are involved in mitochondrial energy metabolism (Wikipedia). Cardiolipin biosynthesis occurs mainly in the mitochondria, but there also exists an alternative synthesis route for CDP-diacylglycerol that takes place in the endoplasmic reticulum. This second route may supplement this pathway. All membrane-localized enzymes are coloured dark green in the image. First, dihydroxyacetone phosphate (or glycerone phosphate) from glycolysis is used by the cytosolic enzyme glycerol-3-phosphate dehydrogenase [NAD(+)] to synthesize sn-glycerol 3-phosphate. Second, the mitochondrial outer membrane enzyme glycerol-3-phosphate acyltransferase esterifies an acyl-group to the sn-1 position of sn-glycerol 3-phosphate to form 1-acyl-sn-glycerol 3-phosphate (lysophosphatidic acid or LPA). Third, the enzyme 1-acyl-sn-glycerol-3-phosphate acyltransferase converts LPA into phosphatidic acid (PA or 1,2-diacyl-sn-glycerol 3-phosphate) by esterifying an acyl-group to the sn-2 position of the glycerol backbone. PA is then transferred to the inner mitochondrial membrane to continue cardiolipin synthesis. Fourth, magnesium-dependent phosphatidate cytidylyltransferase catalyzes the conversion of PA into CDP-diacylglycerol. Fifth, CDP-diacylglycerol--glycerol-3-phosphate 3-phosphatidyltransferase synthesizes phosphatidylglycerophosphate (PGP). Sixth, phosphatidylglycerophosphatase and protein-tyrosine phosphatase dephosphorylates PGP to form phosphatidylglycerol (PG). Last, cardiolipin synthase catalyzes the synthesis of cardiolipin by transferring a phosphatidyl group from a second CDP-diacylglycerol to PG. It requires a divalent metal cation cofactor.

Proteins
Glycerol-3-phosphate dehydrogenase [NAD(+)], cytoplasmic (Gpd1, P13707); Glycerol-3-phosphate dehydrogenase [NAD(+)], cytoplasmic (Gpd1, Q5DTS5); 1-Acyl-sn-glycerol-3-phosphate acyltransferase epsilon (Agpat5, Q9D1E8); 1-acyl-sn-glycerol-3-phosphate acyltransferase epsilon (Agpat5, Q8CGN6); Phosphatidate cytidylyltransferase 2 (Cds2, Q99L43); Phosphatidate cytidylyltransferase 2 (Cds2, Q6NSU1); CDP-diacylglycerol--glycerol-3-phosphate 3-phosphatidyltransferase, mitochondrial (Pgs1, Q8BHF7); CDP-diacylglycerol--glycerol-3-phosphate 3-phosphatidyltransferase, mitochondrial (Pgs1, Q8R4R7); Phosphatidylglycerophosphatase and protein-tyrosine phosphatase 1 (Ptpmt1, Q66GT5); Phosphatidylglycerophosphatase and protein-tyrosine phosphatase 1 (Ptpmt1, Q9D622); Glycerol-3-phosphate acyltransferase; Cardiolipin synthase

Genes in the diagram
Gpam, Crls1

Metabolites
CDP-DG(i-15:0/i-19:0); Coenzyme A; Cytidine monophosphate; Cytidine triphosphate; Dihydroxyacetone phosphate; Glycerol 3-phosphate; Hydrogen Ion; Isononadecanoyl-CoA; Isopentadecanoyl-CoA; LysoPA(i-15:0/0:0); NAD; NADH; PG(16:0/16:0); Phosphate; Pyrophosphate; Water

Reactions among these elements
1. Dihydroxyacetone phosphate + NADH => Glycerol 3-phosphate + NAD; catalysed by Glycerol-3-phosphate dehydrogenase [NAD(+)], cytoplasmic (Gpd1)
2. Isopentadecanoyl-CoA + Glycerol 3-phosphate => Coenzyme A + LysoPA(i-15:0/0:0); catalysed by Glycerol-3-phosphate acyltransferase